Peptide metabolism in Acinetobacter calcoaceticus TG19593
Subsystem of AGORA2 Acinetobacter calcoaceticus TG19593, a genome-scale metabolic model of Acinetobacter calcoaceticus TG19593, version 2.01. It holds 18 reactions and 7 genes.

1. Hydrolysis of L-alanyl-L-aspartate, EC 3.4.11.23
   L-alanyl-L-aspartate + H2O ⇌ L-alanine + L-aspartate  (cytosol)
   Genes: (B791_RS0115905 or WP_004643502.1 or B791_RS0113735) or B791_RS0107145 or (B791_RS0115070 or B791_RS0113580) or B791_RS0114005

2. Hydrolysis of L-alanyl-L-glutamine, EC 3.4.11.23
   L-alanyl-L-glutamine + H2O ⇌ L-alanine + L-glutamine  (cytosol)
   Genes: (B791_RS0113735 or WP_004643502.1 or B791_RS0115905) or B791_RS0107145 or (B791_RS0115070 or B791_RS0113580) or B791_RS0114005

3. Hydrolysis of L-alanyl-L-glutamate, EC 3.4.11.23
   L-alanyl-L-glutamate + H2O ⇌ L-alanine + L-glutamate  (cytosol)
   Genes: (B791_RS0113735 or B791_RS0115905 or WP_004643502.1) or B791_RS0107145 or (B791_RS0113580 or B791_RS0115070) or B791_RS0114005

4. Hydrolysis of L-alanylglycine, EC 3.4.11.23
   L-alanylglycine + H2O ⇌ L-alanine + Glycine  (cytosol)
   Genes: (WP_004643502.1 or B791_RS0115905 or B791_RS0113735) or B791_RS0107145 or (B791_RS0115070 or B791_RS0113580) or B791_RS0114005

5. Hydrolysis of L-alanyl-L-histidine, EC 3.4.11.23
   L-alanyl-L-histidine + H2O ⇌ L-alanine + L-histidine  (cytosol)
   Genes: (B791_RS0113735 or WP_004643502.1 or B791_RS0115905) or B791_RS0107145 or (B791_RS0113580 or B791_RS0115070) or B791_RS0114005

6. Hydrolysis of L-alanyl-L-leucine, EC 3.4.11.23
   L-alanyl-L-leucine + H2O ⇌ L-alanine + L-leucine  (cytosol)
   Genes: (B791_RS0115905 or WP_004643502.1 or B791_RS0113735) or B791_RS0107145 or (B791_RS0113580 or B791_RS0115070) or B791_RS0114005

7. Hydrolysis of L-alanyl-L-threonine, EC 3.4.11.23
   L-alanyl-L-threonine + H2O ⇌ L-alanine + L-threonine  (cytosol)
   Genes: (B791_RS0113735 or B791_RS0115905 or WP_004643502.1) or B791_RS0107145 or (B791_RS0113580 or B791_RS0115070) or B791_RS0114005

8. Hydrolysis of L-methionyl-L-alanine, EC 3.4.11.23
   H2O + L-methionyl-L-alanine ⇌ L-alanine + L-methionine  (cytosol)
   Genes: (B791_RS0113735 or WP_004643502.1 or B791_RS0115905) or B791_RS0107145 or (B791_RS0115070 or B791_RS0113580) or B791_RS0114005

9. Hydrolysis of Glycyl-L-methionine, EC 3.4.11.23
   Glycyl-L-methionine + H2O ⇌ Glycine + L-methionine  (cytosol)
   Genes: (B791_RS0115905 or WP_004643502.1 or B791_RS0113735) or B791_RS0107145 or (B791_RS0113580 or B791_RS0115070) or B791_RS0114005

10. Hydrolysis of Glycyl-L-asparagine, EC 3.4.11.23
   Glycyl-L-asparagine + H2O ⇌ L-asparagine + Glycine  (cytosol)
   Genes: (B791_RS0113735 or WP_004643502.1 or B791_RS0115905) or B791_RS0107145 or (B791_RS0113580 or B791_RS0115070) or B791_RS0114005

11. Hydrolysis of Glycyl-L-aspartate, EC 3.4.11.23
   Glycyl-L-aspartate + H2O ⇌ L-aspartate + Glycine  (cytosol)
   Genes: (B791_RS0113735 or B791_RS0115905 or WP_004643502.1) or B791_RS0107145 or (B791_RS0115070 or B791_RS0113580) or B791_RS0114005

12. Hydrolysis of Glycyl-L-glutamine, EC 3.4.11.23
   Glycyl-L-glutamine + H2O ⇌ L-glutamine + Glycine  (cytosol)
   Genes: (B791_RS0113735 or WP_004643502.1 or B791_RS0115905) or B791_RS0107145 or (B791_RS0115070 or B791_RS0113580) or B791_RS0114005

13. Hydrolysis of Glycyl-L-glutamate, EC 3.4.11.23
   Glycyl-L-glutamate + H2O ⇌ L-glutamate + Glycine  (cytosol)
   Genes: (B791_RS0115905 or WP_004643502.1 or B791_RS0113735) or B791_RS0107145 or (B791_RS0115070 or B791_RS0113580) or B791_RS0114005

14. Hydrolysis of Glycylleucine, EC 3.4.11.2
   Glycylleucine + H2O ⇌ Glycine + L-leucine  (cytosol)
   Genes: (B791_RS0113735 or B791_RS0115905 or WP_004643502.1) or B791_RS0107145 or (B791_RS0115070 or B791_RS0113580) or B791_RS0114005

15. Hydrolysis of Glycylphenylalanine, EC 3.4.11.2
   Glycylphenylalanine + H2O ⇌ Glycine + L-phenylalanine  (cytosol)
   Genes: (WP_004643502.1 or B791_RS0115905 or B791_RS0113735) or B791_RS0107145 or (B791_RS0113580 or B791_RS0115070) or B791_RS0114005

16. Hydrolysis of Prolylglycine, EC 3.4.13.18
   Glycylproline + H2O ⇌ Glycine + L-proline  (cytosol)
   Genes: (B791_RS0113735 or WP_004643502.1 or B791_RS0115905) or B791_RS0107145 or (B791_RS0113580 or B791_RS0115070) or B791_RS0114005

17. Hydrolysis of Glycyl-L-tyrosine, EC 3.4.11.23
   Glycyl-L-tyrosine + H2O ⇌ Glycine + L-tyrosine  (cytosol)
   Genes: (B791_RS0113735 or WP_004643502.1 or B791_RS0115905) or B791_RS0107145 or (B791_RS0113580 or B791_RS0115070) or B791_RS0114005

18. Gly-Cys aminopeptidase
   Gly-Cys + H2O → L-cysteine + Glycine  (cytosol)
   Genes: (WP_004643502.1 or B791_RS0115905 or B791_RS0113735) or B791_RS0107145 or (B791_RS0115070 or B791_RS0113580) or B791_RS0114005